# Cardiolipin Biosynthesis CL(i-14:0/a-15:0/i-12:0/a-25:0) (SMP0061269, PW062220)

Organism: Homo sapiens
Category: Disease

## Summary
Cardiolipin (CL) is an important component of the inner mitochondrial membrane where it constitutes about 20% of the total lipid composition. It is essential for the optimal function of numerous enzymes that are involved in mitochondrial energy metabolism. (Wikipedia) Cardiolipin biosynthesis occurs mainly in the mitochondria, but there also exists an alternative synthesis route for CDP-diacylglycerol that takes place in the endoplasmic reticulum. This second route may supplement this pathway. All membrane-localized enzymes are coloured dark green in the image. First, dihydroxyacetone phosphate (or glycerone phosphate) from glycolysis is used by the cytosolic enzyme glycerol-3-phosphate dehydrogenase [NAD(+)] to synthesize sn-glycerol 3-phosphate. Second, the mitochondrial outer membrane enzyme glycerol-3-phosphate acyltransferase esterifies an acyl-group to the sn-1 position of sn-glycerol 3-phosphate to form 1-acyl-sn-glycerol 3-phosphate (lysophosphatidic acid or LPA). Third, the enzyme 1-acyl-sn-glycerol-3-phosphate acyltransferase converts LPA into phosphatidic acid (PA or 1,2-diacyl-sn-glycerol 3-phosphate) by esterifying an acyl-group to the sn-2 position of the glycerol backbone. PA is then transferred to the inner mitochondrial membrane to continue cardiolipin synthesis. Fourth, magnesium-dependent phosphatidate cytidylyltransferase catalyzes the conversion of PA into CDP-diacylglycerol. Fifth, CDP-diacylglycerol--glycerol-3-phosphate 3-phosphatidyltransferase synthesizes phosphatidylglycerophosphate (PGP). Sixth, phosphatidylglycerophosphatase and protein-tyrosine phosphatase dephosphorylates PGP to form phosphatidylglycerol (PG). Last, cardiolipin synthase catalyzes the synthesis of cardiolipin by transferring a phosphatidyl group from a second CDP-diacylglycerol to PG. It requires a divalent metal cation cofactor. Newly synthesized cardiolipins undergo remodeling, a process carried out by the enzyme tafazzin. A mutated tafazzin gene disrupts this post-synthetic remodeling and causes Barth syndrome (BTHS), an X-linked human disease (PMID: 16973164). BTHS patients seem to lack acyl specificity and consequently, many potential cardiolipin species can exist (PMID: 16226238).

## Proteins
Phosphatidate cytidylyltransferase 2 (CDS2, O95674); Cardiolipin synthase (CRLS1, Q9UJA2); CDP-diacylglycerol--glycerol-3-phosphate 3-phosphatidyltransferase, mitochondrial (PGS1, Q32NB8); Glycerol-3-phosphate acyltransferase 1, mitochondrial (GPAM, Q9HCL2); Glycerol-3-phosphate dehydrogenase [NAD(+)], cytoplasmic (GPD1, P21695); Phosphatidylglycerophosphatase and protein-tyrosine phosphatase 1 (PTPMT1, Q8WUK0); 1-acyl-sn-glycerol-3-phosphate acyltransferase epsilon (AGPAT5, Q9NUQ2)

## Metabolites
Anteisopentadecanoyl-CoA; CDP-DG(i-12:0/a-25:0); CDP-DG(i-14:0/a-15:0); CL(i-14:0/a-15:0/i-12:0/a-25:0); Coenzyme A; Cytidine monophosphate; Cytidine triphosphate; Dihydroxyacetone phosphate; Glycerol 3-phosphate; Hydrogen Ion; Isotetradecanoyl-CoA; LPA(i-14:0/0:0); NAD; NADH; PA(i-14:0/a-15:0); PG(i-14:0/a-15:0); PGP(i-14:0/a-15:0); Phosphate; Pyrophosphate; Water

## Steps
1. NADH + Dihydroxyacetone phosphate + Hydrogen Ion => NAD + Glycerol 3-phosphate; enzyme: Glycerol-3-phosphate dehydrogenase [NAD(+)], cytoplasmic (GPD1)
2. Isotetradecanoyl-CoA + Glycerol 3-phosphate => Coenzyme A + LPA(i-14:0/0:0); enzyme: Glycerol-3-phosphate acyltransferase 1, mitochondrial (GPAM)
3. LPA(i-14:0/0:0) + Anteisopentadecanoyl-CoA => Coenzyme A + PA(i-14:0/a-15:0); enzyme: 1-acyl-sn-glycerol-3-phosphate acyltransferase epsilon (AGPAT5)
4. Cytidine triphosphate + PA(i-14:0/a-15:0) => CDP-DG(i-14:0/a-15:0) + Pyrophosphate; enzyme: Phosphatidate cytidylyltransferase 2 (CDS2); EC 2.7.7.41
5. CDP-DG(i-14:0/a-15:0) + Glycerol 3-phosphate => Cytidine monophosphate + PGP(i-14:0/a-15:0); enzyme: CDP-diacylglycerol--glycerol-3-phosphate 3-phosphatidyltransferase, mitochondrial (PGS1); EC 2.7.8.5
6. Water + PGP(i-14:0/a-15:0) => PG(i-14:0/a-15:0) + Phosphate; enzyme: Phosphatidylglycerophosphatase and protein-tyrosine phosphatase 1 (PTPMT1)
7. CDP-DG(i-12:0/a-25:0) + PG(i-14:0/a-15:0) => Cytidine monophosphate + CL(i-14:0/a-15:0/i-12:0/a-25:0); enzyme: Cardiolipin synthase (CRLS1)

## Linked pathways
Glycolysis via Dihydroxyacetone phosphate

## References
PMID 16678169, PMID 21173190, PMID 22409430, PMID 18238778, PMID 16460752, PMID 24549054, PMID 7772607, PMID 14702039, PMID 17974005